One subsystem of Male whole body metabolic reconstruction, Harvetta. (Digital-Metabolic-Twin-Centre/gpuGEM), a genome-scale metabolic model of Homo sapiens: 280 reactions and 100 genes (part 25 of 58).

118. ATP Synthase (Four Protons for One ATP), EC 3.6.3.14
   ADP [mitochondrion] + Phosphate [mitochondrion] + 4 Hydrogen Ion [compartment i] → Water [mitochondrion] + 3 Hydrogen Ion [mitochondrion] + Adenosine triphosphate [mitochondrion]
   Genes: ((ATP5F1D and ATP5F1A and ATP5F1B and ATP5F1C and ATP5F1E) or (ATP5F1A and ATP5F1D and ATP5F1E and ATP5F1B and ATP5F1C) or (ATP5F1D and ATP5F1C and ATP5F1A and ATP5F1E and ATP5F1B) or (ATP5F1A and ATP5F1D and ATP5F1B and ATP5F1C and ATP5F1E) or (ATP5F1D and ATP5F1A and ATP5F1E and ATP5F1B and ATP5F1C) or (ATP5F1D and ATP5F1A and ATP5F1B and ATP5F1C and ATP5F1E) or (ATP5F1D and ATP5F1A and ATP5F1E and ATP5F1B and ATP5F1C) or (ATP5F1D and ATP5F1A and ATP5F1C and ATP5F1B and ATP5F1E) or (ATP5F1A and ATP5F1C and ATP5F1D and ATP5F1B and ATP5F1E) or (ATP5F1D and ATP5F1A and ATP5F1B and ATP5F1C and ATP5F1E) or (ATP5F1D and ATP5F1E and ATP5F1B and ATP5F1C and ATP5F1A) or (ATP5F1D and ATP5F1B and ATP5F1C and ATP5F1A and ATP5F1E) or (ATP5F1D and ATP5F1C and ATP5F1B and ATP5F1A and ATP5F1E) or (ATP5F1C and ATP5F1D and ATP5F1E and ATP5F1B and ATP5F1A) or (ATP5F1D and ATP5F1A and ATP5F1C and ATP5F1E and ATP5F1B) or (ATP5F1D and ATP5F1A and ATP5F1E and ATP5F1B and ATP5F1C) or (ATP5F1D and ATP5F1C and ATP5F1A and ATP5F1B and ATP5F1E) or (ATP5F1D and ATP5F1B and ATP5F1C and ATP5F1A and ATP5F1E) or (ATP5F1C and ATP5F1D and ATP5F1B and ATP5F1A and ATP5F1E) or (ATP5F1D and ATP5F1E and ATP5F1B and ATP5F1C and ATP5F1A) or (ATP5F1C and ATP5F1D and ATP5F1A and ATP5F1B and ATP5F1E) or (ATP5F1D and ATP5F1C and ATP5F1E and ATP5F1B and ATP5F1A) or (ATP5F1A and ATP5F1C and ATP5F1D and ATP5F1E and ATP5F1B) or (ATP5F1C and ATP5F1D and ATP5F1A and ATP5F1E and ATP5F1B)) and ((ATP5MG and NSF and ATP5PD and ATP5MF and ATP5PF and ATP5MC1 and ATP5ME and ATP5PB) or (ATP5MC3 and NSF and ATP5PB and ATP5PD and ATP5ME and ATP5MG and ATP5MF and ATP5PF) or (NSF and ATP5PB and ATP5PD and ATP5ME and ATP5MG and ATP5MC2 and ATP5MF and ATP5PF) or (ATP5MG and NSF and ATP5PD and ATP5PF and ATP5MF and ATP5MC3 and ATP5ME and ATP5PB) or (NSF and ATP5PB and ATP5PD and ATP5MC1 and ATP5ME and ATP5MG and ATP5MF and ATP5PF) or (ATP5MC3 and NSF and ATP5MF and ATP5PB and ATP5PD and ATP5ME and ATP5MG and ATP5PF) or (ATP5MG and NSF and ATP5PD and ATP5MF and ATP5PF and ATP5PB and ATP5MC3 and ATP5ME) or (ATP5MC3 and ATP5MG and NSF and ATP5PD and ATP5PB and ATP5MF and ATP5PF and ATP5ME) or (ATP5MG and NSF and ATP5PD and ATP5PB and ATP5PF and ATP5MF and ATP5MC3 and ATP5ME) or (NSF and ATP5MF and ATP5PD and ATP5PF and ATP5MC1 and ATP5ME and ATP5PB and ATP5MG) or (ATP5MG and ATP5MC2 and NSF and ATP5PD and ATP5PF and ATP5MF and ATP5ME and ATP5PB) or (ATP5MG and NSF and ATP5PD and ATP5MF and ATP5PB and ATP5PF and ATP5MC3 and ATP5ME) or (ATP5MG and NSF and ATP5MC1 and ATP5MF and ATP5PB and ATP5PD and ATP5PF and ATP5ME) or (ATP5MG and NSF and ATP5PD and ATP5MF and ATP5MC3 and ATP5PF and ATP5ME and ATP5PB) or (NSF and ATP5PD and ATP5ME and ATP5PB and ATP5MG and ATP5MF and ATP5PF and ATP5MC3) or (NSF and ATP5MF and ATP5PB and ATP5PD and ATP5MC1 and ATP5ME and ATP5MG and ATP5PF) or (ATP5MG and NSF and ATP5MC1 and ATP5PD and ATP5MF and ATP5PF and ATP5ME and ATP5PB) or (NSF and ATP5PD and ATP5ME and ATP5PB and ATP5MG and ATP5PF and ATP5MC3 and ATP5MF) or (NSF and ATP5MF and ATP5PD and ATP5ME and ATP5PB and ATP5MG and ATP5MC3 and ATP5PF) or (ATP5MG and ATP5MC2 and NSF and ATP5PD and ATP5MF and ATP5PB and ATP5PF and ATP5ME) or (NSF and ATP5PD and ATP5PF and ATP5ME and ATP5PB and ATP5MG and ATP5MC3 and ATP5MF) or (NSF and ATP5PF and ATP5PB and ATP5PD and ATP5ME and ATP5MG and ATP5MC2 and ATP5MF) or (ATP5MG and ATP5MC2 and NSF and ATP5PD and ATP5MF and ATP5PF and ATP5ME and ATP5PB) or (ATP5MC3 and NSF and ATP5PB and ATP5PD and ATP5ME and ATP5MG and ATP5MF and ATP5PF) or (ATP5MG and NSF and ATP5PD and ATP5PB and ATP5PF and ATP5MF and ATP5MC3 and ATP5ME) or (NSF and ATP5MF and ATP5PB and ATP5PD and ATP5ME and ATP5MG and ATP5MC2 and ATP5PF) or (NSF and ATP5PD and ATP5MC1 and ATP5ME and ATP5PB and ATP5MG and ATP5MF and ATP5PF) or (ATP5MC3 and ATP5MG and NSF and ATP5PD and ATP5MF and ATP5PB and ATP5PF and ATP5ME) or (ATP5MG and NSF and ATP5MC1 and ATP5MF and ATP5PD and ATP5PF and ATP5ME and ATP5PB) or (NSF and ATP5PB and ATP5PF and ATP5PD and ATP5MC1 and ATP5ME and ATP5MG and ATP5MF) or (NSF and ATP5MF and ATP5PB and ATP5PD and ATP5ME and ATP5MC3 and ATP5MG and ATP5PF) or (ATP5MG and ATP5MC2 and NSF and ATP5PD and ATP5MF and ATP5PB and ATP5PF and ATP5ME) or (ATP5MG and NSF and ATP5MC1 and ATP5PB and ATP5PD and ATP5MF and ATP5PF and ATP5ME) or (ATP5MG and NSF and ATP5PD and ATP5MC2 and ATP5PB and ATP5PF and ATP5MF and ATP5ME) or (ATP5MG and NSF and ATP5MC1 and ATP5PD and ATP5MF and ATP5PF and ATP5ME and ATP5PB) or (NSF and ATP5PD and ATP5ME and ATP5MC3 and ATP5PB and ATP5MG and ATP5MF and ATP5PF) or (ATP5MC2 and NSF and ATP5MF and ATP5PB and ATP5PD and ATP5ME and ATP5MG and ATP5PF) or (NSF and ATP5MF and ATP5PB and ATP5PD and ATP5ME and ATP5MG and ATP5MC3 and ATP5PF) or (ATP5MC3 and ATP5MG and NSF and ATP5PD and ATP5MF and ATP5PF and ATP5PB and ATP5ME) or (NSF and ATP5PB and ATP5PD and ATP5PF and ATP5ME and ATP5MG and ATP5MC3 and ATP5MF) or (ATP5MG and NSF and ATP5PD and ATP5PF and ATP5PB and ATP5MF and ATP5MC3 and ATP5ME) or (NSF and ATP5PB and ATP5PF and ATP5PD and ATP5ME and ATP5MC3 and ATP5MG and ATP5MF) or (NSF and ATP5PB and ATP5PD and ATP5ME and ATP5MC3 and ATP5MG and ATP5MF and ATP5PF) or (NSF and ATP5PF and ATP5PD and ATP5MC1 and ATP5ME and ATP5PB and ATP5MG and ATP5MF) or (ATP5MG and NSF and ATP5MC1 and ATP5PD and ATP5PB and ATP5PF and ATP5MF and ATP5ME) or (ATP5MG and NSF and ATP5PD and ATP5PB and ATP5PF and ATP5MF and ATP5MC1 and ATP5ME) or (ATP5MC3 and NSF and ATP5PB and ATP5PD and ATP5ME and ATP5MG and ATP5MF and ATP5PF) or (ATP5MG and NSF and ATP5PD and ATP5MF and ATP5PF and ATP5MC1 and ATP5ME and ATP5PB) or (ATP5MG and NSF and ATP5MC1 and ATP5PD and ATP5MF and ATP5PF and ATP5PB and ATP5ME) or (ATP5MG and NSF and ATP5PD and ATP5MF and ATP5PF and ATP5ME and ATP5MC3 and ATP5PB) or (ATP5MG and ATP5MC2 and NSF and ATP5PD and ATP5PB and ATP5PF and ATP5MF and ATP5ME) or (ATP5MG and ATP5MC2 and NSF and ATP5PD and ATP5PF and ATP5MF and ATP5PB and ATP5ME) or (ATP5MG and NSF and ATP5MC1 and ATP5PF and ATP5PB and ATP5PD and ATP5MF and ATP5ME) or (ATP5MG and NSF and ATP5MC1 and ATP5PD and ATP5PB and ATP5PF and ATP5MF and ATP5ME) or (ATP5MG and NSF and ATP5PD and ATP5MF and ATP5MC2 and ATP5PB and ATP5PF and ATP5ME) or (NSF and ATP5PB and ATP5PD and ATP5ME and ATP5MG and ATP5MF and ATP5PF and ATP5MC3) or (ATP5MG and NSF and ATP5MC1 and ATP5MF and ATP5PB and ATP5PD and ATP5PF and ATP5ME) or (ATP5MG and NSF and ATP5PD and ATP5PB and ATP5PF and ATP5MF and ATP5ME and ATP5MC3) or (ATP5MG and NSF and ATP5PD and ATP5MF and ATP5PF and ATP5PB and ATP5MC1 and ATP5ME) or (NSF and ATP5PB and ATP5PD and ATP5PF and ATP5ME and ATP5MG and ATP5MC2 and ATP5MF) or (ATP5MC3 and NSF and ATP5PB and ATP5PD and ATP5ME and ATP5MG and ATP5PF and ATP5MF) or (NSF and ATP5PD and ATP5ME and ATP5PB and ATP5MG and ATP5MC2 and ATP5MF and ATP5PF) or (ATP5MG and ATP5MC2 and NSF and ATP5PD and ATP5MF and ATP5PB and ATP5PF and ATP5ME) or (ATP5MC2 and NSF and ATP5MF and ATP5PD and ATP5ME and ATP5PB and ATP5MG and ATP5PF) or (ATP5MG and NSF and ATP5PD and ATP5MF and ATP5MC2 and ATP5PB and ATP5PF and ATP5ME) or (ATP5MG and NSF and ATP5PD and ATP5PB and ATP5MF and ATP5PF and ATP5MC1 and ATP5ME) or (ATP5MC3 and ATP5MG and NSF and ATP5PD and ATP5PB and ATP5MF and ATP5PF and ATP5ME) or (NSF and ATP5PF and ATP5PB and ATP5PD and ATP5ME and ATP5MG and ATP5MF and ATP5MC3) or (ATP5MC3 and NSF and ATP5PD and ATP5ME and ATP5PB and ATP5MG and ATP5MF and ATP5PF) or (ATP5MC2 and NSF and ATP5PB and ATP5PD and ATP5ME and ATP5MG and ATP5PF and ATP5MF) or (ATP5MG and NSF and ATP5PD and ATP5MF and ATP5PB and ATP5PF and ATP5MC1 and ATP5ME) or (NSF and ATP5PD and ATP5MC1 and ATP5ME and ATP5PB and ATP5MG and ATP5PF and ATP5MF) or (ATP5MC3 and NSF and ATP5MF and ATP5PB and ATP5PD and ATP5ME and ATP5MG and ATP5PF) or (ATP5MC2 and NSF and ATP5PB and ATP5PD and ATP5ME and ATP5MG and ATP5MF and ATP5PF) or (NSF and ATP5PB and ATP5PD and ATP5ME and ATP5MG and ATP5MF and ATP5PF and ATP5MC3) or (ATP5MG and NSF and ATP5PD and ATP5MF and ATP5PB and ATP5PF and ATP5ME and ATP5MC3) or (ATP5MC3 and NSF and ATP5PF and ATP5PD and ATP5ME and ATP5PB and ATP5MG and ATP5MF) or (ATP5MG and NSF and ATP5PD and ATP5PB and ATP5MF and ATP5PF and ATP5MC1 and ATP5ME) or (ATP5MG and NSF and ATP5PD and ATP5PF and ATP5MF and ATP5MC2 and ATP5PB and ATP5ME) or (ATP5MG and NSF and ATP5MC1 and ATP5PD and ATP5MF and ATP5PF and ATP5ME and ATP5PB) or (NSF and ATP5PB and ATP5PD and ATP5ME and ATP5MG and ATP5MC2 and ATP5MF and ATP5PF) or (NSF and ATP5MF and ATP5PF and ATP5PB and ATP5PD and ATP5MC1 and ATP5ME and ATP5MG) or (NSF and ATP5PF and ATP5PD and ATP5ME and ATP5PB and ATP5MG and ATP5MF and ATP5MC3) or (ATP5MC3 and NSF and ATP5MF and ATP5PB and ATP5PD and ATP5ME and ATP5MG and ATP5PF) or (ATP5MG and ATP5MC2 and NSF and ATP5PD and ATP5PF and ATP5MF and ATP5ME and ATP5PB) or (NSF and ATP5MF and ATP5PD and ATP5ME and ATP5PB and ATP5MG and ATP5PF and ATP5MC3) or (ATP5MG and NSF and ATP5PD and ATP5MF and ATP5PB and ATP5PF and ATP5MC3 and ATP5ME) or (ATP5MG and NSF and ATP5PD and ATP5MF and ATP5PB and ATP5PF and ATP5MC1 and ATP5ME) or (ATP5MG and ATP5MC2 and NSF and ATP5PD and ATP5PB and ATP5MF and ATP5PF and ATP5ME) or (ATP5MC3 and ATP5MG and NSF and ATP5PD and ATP5MF and ATP5PB and ATP5PF and ATP5ME) or (ATP5MG and NSF and ATP5PD and ATP5PF and ATP5MF and ATP5ME and ATP5MC3 and ATP5PB) or (ATP5MC2 and NSF and ATP5PD and ATP5PF and ATP5ME and ATP5PB and ATP5MG and ATP5MF) or (ATP5MC2 and NSF and ATP5MF and ATP5PB and ATP5PF and ATP5PD and ATP5ME and ATP5MG) or (ATP5MC3 and NSF and ATP5PD and ATP5ME and ATP5PB and ATP5MG and ATP5PF and ATP5MF) or (NSF and ATP5PF and ATP5PB and ATP5PD and ATP5ME and ATP5MC3 and ATP5MG and ATP5MF) or (NSF and ATP5PF and ATP5PD and ATP5ME and ATP5MC3 and ATP5PB and ATP5MG and ATP5MF) or (ATP5MG and NSF and ATP5PD and ATP5MF and ATP5MC3 and ATP5PF and ATP5ME and ATP5PB) or (ATP5MG and NSF and ATP5MC1 and ATP5PF and ATP5PD and ATP5MF and ATP5ME and ATP5PB) or (ATP5MG and NSF and ATP5PD and ATP5PB and ATP5MF and ATP5MC1 and ATP5PF and ATP5ME) or (ATP5MG and NSF and ATP5PD and ATP5PF and ATP5MF and ATP5ME and ATP5MC3 and ATP5PB) or (ATP5MC3 and ATP5MG and NSF and ATP5PD and ATP5MF and ATP5PB and ATP5PF and ATP5ME) or (ATP5MG and NSF and ATP5MC1 and ATP5PB and ATP5PD and ATP5MF and ATP5PF and ATP5ME) or (ATP5MG and NSF and ATP5PD and ATP5MF and ATP5PB and ATP5MC1 and ATP5PF and ATP5ME) or (NSF and ATP5MF and ATP5PD and ATP5ME and ATP5PB and ATP5MG and ATP5PF and ATP5MC3) or (NSF and ATP5PB and ATP5PD and ATP5ME and ATP5MG and ATP5MC3 and ATP5MF and ATP5PF) or (ATP5MG and ATP5MC2 and NSF and ATP5PD and ATP5MF and ATP5PF and ATP5ME and ATP5PB) or (ATP5MG and NSF and ATP5PD and ATP5PB and ATP5PF and ATP5MF and ATP5ME and ATP5MC3) or (ATP5MC3 and NSF and ATP5MF and ATP5PF and ATP5PD and ATP5ME and ATP5PB and ATP5MG) or (NSF and ATP5PB and ATP5PF and ATP5PD and ATP5ME and ATP5MG and ATP5MC3 and ATP5MF) or (ATP5MG and NSF and ATP5PD and ATP5MF and ATP5PF and ATP5MC3 and ATP5ME and ATP5PB) or (ATP5MC3 and ATP5MG and NSF and ATP5PD and ATP5PB and ATP5MF and ATP5PF and ATP5ME) or (ATP5MG and NSF and ATP5MC1 and ATP5PD and ATP5PF and ATP5MF and ATP5ME and ATP5PB) or (NSF and ATP5MF and ATP5PB and ATP5PD and ATP5ME and ATP5MG and ATP5MC3 and ATP5PF) or (ATP5MG and NSF and ATP5PD and ATP5PB and ATP5MF and ATP5MC3 and ATP5PF and ATP5ME) or (ATP5MG and NSF and ATP5PD and ATP5MF and ATP5PF and ATP5MC3 and ATP5ME and ATP5PB) or (ATP5MG and NSF and ATP5MC1 and ATP5PF and ATP5MF and ATP5PD and ATP5ME and ATP5PB) or (ATP5MC2 and NSF and ATP5PB and ATP5PD and ATP5ME and ATP5MG and ATP5MF and ATP5PF) or (ATP5MG and ATP5MC2 and NSF and ATP5PD and ATP5MF and ATP5PB and ATP5PF and ATP5ME) or (NSF and ATP5PB and ATP5PD and ATP5ME and ATP5MG and ATP5MC2 and ATP5MF and ATP5PF) or (NSF and ATP5PB and ATP5PD and ATP5ME and ATP5MC3 and ATP5MG and ATP5PF and ATP5MF) or (ATP5MG and NSF and ATP5PD and ATP5MF and ATP5PF and ATP5MC1 and ATP5ME and ATP5PB) or (ATP5MG and NSF and ATP5PD and ATP5MF and ATP5PF and ATP5ME and ATP5MC3 and ATP5PB) or (ATP5MG and NSF and ATP5PD and ATP5MF and ATP5MC2 and ATP5PB and ATP5PF and ATP5ME) or (NSF and ATP5PB and ATP5PD and ATP5ME and ATP5MC3 and ATP5MG and ATP5MF and ATP5PF) or (ATP5MG and NSF and ATP5PD and ATP5PB and ATP5PF and ATP5MF and ATP5ME and ATP5MC3) or (ATP5MG and NSF and ATP5MC1 and ATP5PD and ATP5MF and ATP5PB and ATP5PF and ATP5ME) or (ATP5MG and NSF and ATP5PD and ATP5MF and ATP5PF and ATP5ME and ATP5MC3 and ATP5PB) or (ATP5MG and NSF and ATP5PD and ATP5MF and ATP5PB and ATP5MC2 and ATP5PF and ATP5ME) or (NSF and ATP5PD and ATP5MC1 and ATP5ME and ATP5PB and ATP5MG and ATP5MF and ATP5PF) or (ATP5MG and ATP5MC2 and NSF and ATP5PD and ATP5PB and ATP5MF and ATP5PF and ATP5ME) or (ATP5MC3 and NSF and ATP5PB and ATP5PD and ATP5PF and ATP5ME and ATP5MG and ATP5MF) or (NSF and ATP5MF and ATP5PB and ATP5PD and ATP5ME and ATP5MC3 and ATP5MG and ATP5PF) or (NSF and ATP5PD and ATP5MC1 and ATP5ME and ATP5PB and ATP5MG and ATP5MF and ATP5PF) or (NSF and ATP5MF and ATP5PB and ATP5PD and ATP5MC1 and ATP5ME and ATP5MG and ATP5PF) or (ATP5MG and NSF and ATP5MC1 and ATP5PD and ATP5MF and ATP5PB and ATP5PF and ATP5ME) or (ATP5MG and NSF and ATP5MC1 and ATP5PD and ATP5PB and ATP5PF and ATP5MF and ATP5ME) or (ATP5MC3 and NSF and ATP5MF and ATP5PF and ATP5PB and ATP5PD and ATP5ME and ATP5MG) or (ATP5MG and NSF and ATP5PD and ATP5MF and ATP5PF and ATP5ME and ATP5MC3 and ATP5PB) or (ATP5MG and NSF and ATP5MC1 and ATP5PD and ATP5PB and ATP5MF and ATP5PF and ATP5ME) or (ATP5MG and NSF and ATP5PD and ATP5PB and ATP5MF and ATP5PF and ATP5MC1 and ATP5ME) or (ATP5MC3 and ATP5MG and NSF and ATP5PD and ATP5MF and ATP5PB and ATP5PF and ATP5ME) or (ATP5MG and NSF and ATP5PD and ATP5PB and ATP5MF and ATP5PF and ATP5ME and ATP5MC3) or (NSF and ATP5PB and ATP5PF and ATP5PD and ATP5ME and ATP5MG and ATP5MC2 and ATP5MF) or (ATP5MC3 and NSF and ATP5PB and ATP5PD and ATP5PF and ATP5ME and ATP5MG and ATP5MF) or (ATP5MC2 and NSF and ATP5MF and ATP5PF and ATP5PB and ATP5PD and ATP5ME and ATP5MG) or (ATP5MG and ATP5MC2 and NSF and ATP5PD and ATP5PF and ATP5MF and ATP5ME and ATP5PB) or (NSF and ATP5MF and ATP5PB and ATP5PD and ATP5ME and ATP5MC3 and ATP5MG and ATP5PF) or (ATP5MG and NSF and ATP5PD and ATP5PB and ATP5MF and ATP5PF and ATP5MC1 and ATP5ME) or (ATP5MC2 and NSF and ATP5PB and ATP5PD and ATP5ME and ATP5MG and ATP5PF and ATP5MF) or (ATP5MG and NSF and ATP5PD and ATP5MF and ATP5PB and ATP5PF and ATP5MC1 and ATP5ME) or (ATP5MG and NSF and ATP5MC1 and ATP5PD and ATP5MF and ATP5PB and ATP5PF and ATP5ME) or (ATP5MG and NSF and ATP5PD and ATP5MF and ATP5MC2 and ATP5PF and ATP5ME and ATP5PB) or (ATP5MC3 and NSF and ATP5PB and ATP5PD and ATP5ME and ATP5MG and ATP5PF and ATP5MF) or (ATP5MG and NSF and ATP5PD and ATP5MF and ATP5MC2 and ATP5PF and ATP5ME and ATP5PB) or (NSF and ATP5PB and ATP5PD and ATP5MC1 and ATP5ME and ATP5MG and ATP5MF and ATP5PF) or (ATP5MG and NSF and ATP5PD and ATP5MF and ATP5PB and ATP5PF and ATP5ME and ATP5MC3) or (ATP5MG and NSF and ATP5PD and ATP5MF and ATP5MC2 and ATP5PB and ATP5PF and ATP5ME) or (NSF and ATP5PD and ATP5PF and ATP5ME and ATP5PB and ATP5MG and ATP5MC2 and ATP5MF) or (ATP5MG and ATP5MC2 and NSF and ATP5PD and ATP5PB and ATP5PF and ATP5MF and ATP5ME) or (ATP5MG and NSF and ATP5PD and ATP5PB and ATP5PF and ATP5MF and ATP5ME and ATP5MC3) or (ATP5MG and NSF and ATP5PD and ATP5MF and ATP5MC3 and ATP5PF and ATP5ME and ATP5PB) or (ATP5MG and ATP5MC2 and NSF and ATP5PD and ATP5PF and ATP5PB and ATP5MF and ATP5ME) or (NSF and ATP5PB and ATP5PD and ATP5ME and ATP5MG and ATP5PF and ATP5MC3 and ATP5MF) or (ATP5MG and NSF and ATP5PD and ATP5PF and ATP5MF and ATP5PB and ATP5ME and ATP5MC3) or (NSF and ATP5PD and ATP5ME and ATP5PB and ATP5MG and ATP5MC3 and ATP5MF and ATP5PF) or (NSF and ATP5PD and ATP5MC1 and ATP5ME and ATP5PB and ATP5MG and ATP5PF and ATP5MF) or (ATP5MG and NSF and ATP5PD and ATP5PB and ATP5PF and ATP5MF and ATP5ME and ATP5MC3) or (ATP5MG and NSF and ATP5PD and ATP5PB and ATP5MC2 and ATP5PF and ATP5MF and ATP5ME) or (ATP5MC3 and NSF and ATP5PD and ATP5ME and ATP5PB and ATP5MG and ATP5MF and ATP5PF) or (ATP5MG and NSF and ATP5MC1 and ATP5PB and ATP5PD and ATP5PF and ATP5MF and ATP5ME) or (ATP5MC2 and NSF and ATP5PF and ATP5PB and ATP5PD and ATP5ME and ATP5MG and ATP5MF) or (ATP5MG and NSF and ATP5PD and ATP5PF and ATP5MF and ATP5MC3 and ATP5ME and ATP5PB) or (NSF and ATP5PB and ATP5PD and ATP5MC1 and ATP5ME and ATP5MG and ATP5PF and ATP5MF) or (ATP5MC3 and NSF and ATP5MF and ATP5PB and ATP5PF and ATP5PD and ATP5ME and ATP5MG) or (ATP5MG and NSF and ATP5PD and ATP5PB and ATP5PF and ATP5MF and ATP5MC3 and ATP5ME) or (ATP5MG and NSF and ATP5MC1 and ATP5PD and ATP5MF and ATP5PF and ATP5ME and ATP5PB) or (NSF and ATP5MF and ATP5PB and ATP5PD and ATP5ME and ATP5MG and ATP5MC2 and ATP5PF) or (ATP5MG and NSF and ATP5PD and ATP5PB and ATP5MF and ATP5MC2 and ATP5PF and ATP5ME) or (ATP5MG and NSF and ATP5PD and ATP5MF and ATP5PB and ATP5PF and ATP5MC1 and ATP5ME) or (ATP5MG and ATP5MC2 and NSF and ATP5PD and ATP5MF and ATP5PF and ATP5ME and ATP5PB) or (ATP5MG and NSF and ATP5MC1 and ATP5MF and ATP5PD and ATP5PF and ATP5ME and ATP5PB) or (NSF and ATP5PF and ATP5PD and ATP5ME and ATP5PB and ATP5MG and ATP5MC2 and ATP5MF)or (ATP5MG and NSF and ATP5PD and ATP5MF and ATP5MC2 and ATP5PB and ATP5PF and ATP5ME) or (ATP5MC3 and ATP5MG and NSF and ATP5PD and ATP5PB and ATP5PF and ATP5MF and ATP5ME) or (ATP5MG and NSF and ATP5MC1 and ATP5PB and ATP5PF and ATP5PD and ATP5MF and ATP5ME) or (ATP5MG and NSF and ATP5PD and ATP5MF and ATP5MC1 and ATP5PF and ATP5ME and ATP5PB) or (ATP5MC3 and ATP5MG and NSF and ATP5PD and ATP5MF and ATP5PF and ATP5ME and ATP5PB) or (NSF and ATP5PB and ATP5PD and ATP5ME and ATP5MG and ATP5MC2 and ATP5MF and ATP5PF) or (ATP5MC3 and ATP5MG and NSF and ATP5PD and ATP5PF and ATP5MF and ATP5ME and ATP5PB) or (ATP5MG and NSF and ATP5PD and ATP5MF and ATP5MC3 and ATP5PF and ATP5ME and ATP5PB) or (ATP5MG and NSF and ATP5PD and ATP5PB and ATP5MF and ATP5MC3 and ATP5PF and ATP5ME) or (ATP5MG and NSF and ATP5PD and ATP5PF and ATP5MF and ATP5ME and ATP5MC3 and ATP5PB) or (ATP5MG and NSF and ATP5PD and ATP5MF and ATP5PB and ATP5PF and ATP5ME and ATP5MC3) or (NSF and ATP5PB and ATP5PD and ATP5ME and ATP5MG and ATP5MF and ATP5PF and ATP5MC3) or (NSF and ATP5MF and ATP5PB and ATP5PD and ATP5PF and ATP5ME and ATP5MG and ATP5MC2) or (ATP5MG and NSF and ATP5MC1 and ATP5PD and ATP5MF and ATP5PF and ATP5ME and ATP5PB) or (NSF and ATP5PB and ATP5PD and ATP5PF and ATP5MC1 and ATP5ME and ATP5MG and ATP5MF) or (ATP5MG and NSF and ATP5MC1 and ATP5PD and ATP5PB and ATP5MF and ATP5PF and ATP5ME) or (ATP5MG and NSF and ATP5PD and ATP5MF and ATP5PF and ATP5MC2 and ATP5ME and ATP5PB) or (ATP5MG and NSF and ATP5MC1 and ATP5PD and ATP5PB and ATP5MF and ATP5PF and ATP5ME) or (NSF and ATP5PB and ATP5PD and ATP5PF and ATP5ME and ATP5MC3 and ATP5MG and ATP5MF) or (NSF and ATP5PD and ATP5ME and ATP5MC3 and ATP5PB and ATP5MG and ATP5MF and ATP5PF) or (ATP5MG and NSF and ATP5MC1 and ATP5PD and ATP5MF and ATP5PF and ATP5ME and ATP5PB) or (NSF and ATP5PB and ATP5PF and ATP5PD and ATP5ME and ATP5MG and ATP5MF and ATP5MC3) or (ATP5MG and NSF and ATP5PD and ATP5MC2 and ATP5PB and ATP5MF and ATP5PF and ATP5ME) or (NSF and ATP5PD and ATP5ME and ATP5MC3 and ATP5PB and ATP5MG and ATP5PF and ATP5MF) or (ATP5MG and NSF and ATP5PD and ATP5MF and ATP5PB and ATP5MC3 and ATP5PF and ATP5ME) or (ATP5MC3 and ATP5MG and NSF and ATP5PD and ATP5MF and ATP5PB and ATP5PF and ATP5ME) or (ATP5MG and NSF and ATP5PD and ATP5PB and ATP5MF and ATP5MC3 and ATP5PF and ATP5ME) or (ATP5MC2 and NSF and ATP5MF and ATP5PD and ATP5PF and ATP5ME and ATP5PB and ATP5MG) or (ATP5MG and NSF and ATP5PD and ATP5MF and ATP5PB and ATP5MC3 and ATP5PF and ATP5ME) or (NSF and ATP5PB and ATP5PD and ATP5ME and ATP5MC3 and ATP5MG and ATP5MF and ATP5PF) or (ATP5MC3 and ATP5MG and NSF and ATP5PD and ATP5MF and ATP5PB and ATP5PF and ATP5ME) or (ATP5MG and NSF and ATP5PD and ATP5MF and ATP5PF and ATP5MC1 and ATP5ME and ATP5PB) or (ATP5MG and NSF and ATP5PD and ATP5MF and ATP5PB and ATP5PF and ATP5MC1 and ATP5ME)or (NSF and ATP5PB and ATP5PD and ATP5MC1 and ATP5ME and ATP5MG and ATP5PF and ATP5MF) or (ATP5MG and NSF and ATP5PD and ATP5MF and ATP5PB and ATP5PF and ATP5MC1 and ATP5ME) or (ATP5MG and ATP5MC2 and NSF and ATP5PD and ATP5MF and ATP5PF and ATP5ME and ATP5PB) or (ATP5MG and NSF and ATP5PD and ATP5MF and ATP5MC3 and ATP5PF and ATP5ME and ATP5PB) or (ATP5MG and NSF and ATP5PD and ATP5MF and ATP5PB and ATP5MC2 and ATP5PF and ATP5ME) or (ATP5MG and NSF and ATP5PD and ATP5MF and ATP5MC2 and ATP5PF and ATP5ME and ATP5PB) or (ATP5MG and NSF and ATP5PD and ATP5PB and ATP5PF and ATP5MF and ATP5MC3 and ATP5ME) or (ATP5MG and ATP5MC2 and NSF and ATP5PD and ATP5PB and ATP5PF and ATP5MF and ATP5ME) or (ATP5MC3 and ATP5MG and NSF and ATP5PD and ATP5MF and ATP5PB and ATP5PF and ATP5ME) or (ATP5MC3 and NSF and ATP5PF and ATP5PB and ATP5PD and ATP5ME and ATP5MG and ATP5MF) or (NSF and ATP5PD and ATP5ME and ATP5MC3 and ATP5PB and ATP5MG and ATP5MF and ATP5PF) or (ATP5MC2 and NSF and ATP5PB and ATP5PF and ATP5PD and ATP5ME and ATP5MG and ATP5MF)or (ATP5MG and NSF and ATP5MC1 and ATP5MF and ATP5PD and ATP5PF and ATP5ME and ATP5PB) or (ATP5MC3 and NSF and ATP5MF and ATP5PB and ATP5PD and ATP5ME and ATP5MG and ATP5PF) or (NSF and ATP5MF and ATP5PB and ATP5PD and ATP5ME and ATP5MG and ATP5MC2 and ATP5PF) or (ATP5MG and NSF and ATP5MC1 and ATP5MF and ATP5PB and ATP5PD and ATP5PF and ATP5ME) or (ATP5MG and NSF and ATP5MC1 and ATP5MF and ATP5PB and ATP5PD and ATP5PF and ATP5ME) or (ATP5MG and NSF and ATP5MC1 and ATP5PD and ATP5MF and ATP5PB and ATP5PF and ATP5ME) or (ATP5MC3 and NSF and ATP5MF and ATP5PD and ATP5ME and ATP5PB and ATP5MG and ATP5PF) or (ATP5MC2 and NSF and ATP5PB and ATP5PF and ATP5PD and ATP5ME and ATP5MG and ATP5MF) or (ATP5MC3 and NSF and ATP5PB and ATP5PD and ATP5ME and ATP5MG and ATP5MF and ATP5PF) or (NSF and ATP5PD and ATP5MC1 and ATP5ME and ATP5PB and ATP5MG and ATP5MF and ATP5PF) or (ATP5MG and NSF and ATP5MC1 and ATP5PB and ATP5PD and ATP5MF and ATP5PF and ATP5ME) or (NSF and ATP5PB and ATP5PD and ATP5ME and ATP5MG and ATP5MC2 and ATP5PF and ATP5MF) or (NSF and ATP5PD and ATP5ME and ATP5MC3 and ATP5PB and ATP5MG and ATP5PF and ATP5MF) or (ATP5MC2 and NSF and ATP5PB and ATP5PD and ATP5ME and ATP5MG and ATP5MF and ATP5PF) or (NSF and ATP5MF and ATP5PF and ATP5PB and ATP5PD and ATP5ME and ATP5MG and ATP5MC2) or (NSF and ATP5PB and ATP5PD and ATP5MC1 and ATP5ME and ATP5MG and ATP5MF and ATP5PF) or (NSF and ATP5PB and ATP5PD and ATP5ME and ATP5MG and ATP5MF and ATP5PF and ATP5MC3) or (NSF and ATP5PF and ATP5PD and ATP5MC1 and ATP5ME and ATP5PB and ATP5MG and ATP5MF) or (ATP5MG and NSF and ATP5MC1 and ATP5PD and ATP5PF and ATP5MF and ATP5ME and ATP5PB) or (ATP5MG and NSF and ATP5PD and ATP5MF and ATP5PB and ATP5MC3 and ATP5PF and ATP5ME) or (ATP5MG and NSF and ATP5MC1 and ATP5PD and ATP5PF and ATP5PB and ATP5MF and ATP5ME) or (ATP5MG and NSF and ATP5PD and ATP5MF and ATP5PB and ATP5MC2 and ATP5PF and ATP5ME) or (ATP5MC2 and NSF and ATP5PB and ATP5PD and ATP5PF and ATP5ME and ATP5MG and ATP5MF) or (ATP5MG and NSF and ATP5MC1 and ATP5MF and ATP5PD and ATP5PF and ATP5ME and ATP5PB) or (ATP5MC3 and ATP5MG and NSF and ATP5PD and ATP5PB and ATP5PF and ATP5MF and ATP5ME) or (ATP5MG and NSF and ATP5PD and ATP5PB and ATP5PF and ATP5MF and ATP5MC1 and ATP5ME) or (ATP5MC3 and ATP5MG and NSF and ATP5PD and ATP5PB and ATP5MF and ATP5PF and ATP5ME) or (ATP5MC2 and NSF and ATP5PD and ATP5ME and ATP5PB and ATP5MG and ATP5MF and ATP5PF) or (ATP5MG and NSF and ATP5PD and ATP5PF and ATP5MF and ATP5MC1 and ATP5ME and ATP5PB) or (NSF and ATP5PD and ATP5ME and ATP5PB and ATP5MG and ATP5MF and ATP5PF and ATP5MC3) or (ATP5MG and NSF and ATP5PD and ATP5MF and ATP5PF and ATP5ME and ATP5MC3 and ATP5PB) or (ATP5MG and ATP5MC2 and NSF and ATP5PD and ATP5MF and ATP5PB and ATP5PF and ATP5ME) or (ATP5MC3 and ATP5MG and NSF and ATP5PD and ATP5MF and ATP5PF and ATP5ME and ATP5PB) or (NSF and ATP5PB and ATP5PD and ATP5PF and ATP5MC1 and ATP5ME and ATP5MG and ATP5MF) or (ATP5MG and NSF and ATP5PD and ATP5PB and ATP5MF and ATP5PF and ATP5MC3 and ATP5ME) or (ATP5MG and NSF and ATP5MC1 and ATP5PD and ATP5PB and ATP5MF and ATP5PF and ATP5ME) or (ATP5MG and ATP5MC2 and NSF and ATP5PD and ATP5MF and ATP5PB and ATP5PF and ATP5ME) or (ATP5MG and NSF and ATP5PD and ATP5MF and ATP5PB and ATP5MC2 and ATP5PF and ATP5ME) or (NSF and ATP5MF and ATP5PB and ATP5PF and ATP5PD and ATP5MC1 and ATP5ME and ATP5MG) or (ATP5MG and NSF and ATP5MC1 and ATP5PB and ATP5PD and ATP5PF and ATP5MF and ATP5ME) or (ATP5MG and NSF and ATP5PD and ATP5PB and ATP5MF and ATP5PF and ATP5ME and ATP5MC3) or (ATP5MC3 and ATP5MG and NSF and ATP5PD and ATP5PB and ATP5MF and ATP5PF and ATP5ME) or (ATP5MG and NSF and ATP5PD and ATP5MC2 and ATP5PF and ATP5MF and ATP5ME and ATP5PB) or (ATP5MG and NSF and ATP5MC1 and ATP5MF and ATP5PB and ATP5PD and ATP5PF and ATP5ME) or (ATP5MG and NSF and ATP5MC1 and ATP5MF and ATP5PB and ATP5PD and ATP5PF and ATP5ME) or (ATP5MG and NSF and ATP5PD and ATP5MF and ATP5MC2 and ATP5PF and ATP5ME and ATP5PB) or (ATP5MG and NSF and ATP5PD and ATP5MF and ATP5PB and ATP5PF and ATP5ME and ATP5MC3) or (ATP5MC3 and ATP5MG and NSF and ATP5PD and ATP5MF and ATP5PF and ATP5ME and ATP5PB) or (ATP5MC2 and NSF and ATP5PB and ATP5PD and ATP5ME and ATP5MG and ATP5PF and ATP5MF) or (NSF and ATP5MF and ATP5PB and ATP5PD and ATP5PF and ATP5MC1 and ATP5ME and ATP5MG) or (NSF and ATP5MF and ATP5PD and ATP5PF and ATP5ME and ATP5PB and ATP5MG and ATP5MC3) or (ATP5MG and NSF and ATP5PD and ATP5MF and ATP5PB and ATP5PF and ATP5ME and ATP5MC3) or (ATP5MG and NSF and ATP5PD and ATP5PB and ATP5MF and ATP5MC2 and ATP5PF and ATP5ME) or (ATP5MG and NSF and ATP5PD and ATP5MF and ATP5PF and ATP5MC1 and ATP5ME and ATP5PB) or (ATP5MG and NSF and ATP5PD and ATP5MF and ATP5PB and ATP5MC3 and ATP5PF and ATP5ME) or (ATP5MC3 and ATP5MG and NSF and ATP5PD and ATP5PF and ATP5MF and ATP5ME and ATP5PB) or (ATP5MC3 and ATP5MG and NSF and ATP5PD and ATP5MF and ATP5PB and ATP5PF and ATP5ME) or (ATP5MG and ATP5MC2 and NSF and ATP5PD and ATP5MF and ATP5PF and ATP5ME and ATP5PB) or (ATP5MC3 and NSF and ATP5PB and ATP5PD and ATP5PF and ATP5ME and ATP5MG and ATP5MF) or (ATP5MC3 and NSF and ATP5PB and ATP5PD and ATP5ME and ATP5MG and ATP5MF and ATP5PF) or (NSF and ATP5MF and ATP5PB and ATP5PD and ATP5ME and ATP5MG and ATP5MC2 and ATP5PF) or (NSF and ATP5PB and ATP5PD and ATP5PF and ATP5ME and ATP5MC3 and ATP5MG and ATP5MF) or (ATP5MG and NSF and ATP5PD and ATP5MF and ATP5PB and ATP5PF and ATP5ME and ATP5MC3) or (ATP5MG and ATP5MC2 and NSF and ATP5PD and ATP5MF and ATP5PF and ATP5ME and ATP5PB) or (ATP5MG and NSF and ATP5PD and ATP5PB and ATP5MF and ATP5PF and ATP5ME and ATP5MC3) or (NSF and ATP5MF and ATP5PB and ATP5PD and ATP5PF and ATP5MC1 and ATP5ME and ATP5MG) or (ATP5MC2 and NSF and ATP5PB and ATP5PD and ATP5PF and ATP5ME and ATP5MG and ATP5MF) or (ATP5MG and NSF and ATP5PD and ATP5MC2 and ATP5PF and ATP5MF and ATP5ME and ATP5PB) or (ATP5MG and NSF and ATP5MC1 and ATP5PD and ATP5PB and ATP5MF and ATP5PF and ATP5ME) or (ATP5MG and ATP5MC2 and NSF and ATP5PD and ATP5PB and ATP5MF and ATP5PF and ATP5ME) or (NSF and ATP5MF and ATP5PB and ATP5PD and ATP5ME and ATP5MG and ATP5MC2 and ATP5PF) or (ATP5MC3 and NSF and ATP5PF and ATP5PD and ATP5ME and ATP5PB and ATP5MG and ATP5MF) or (ATP5MG and NSF and ATP5MC1 and ATP5PB and ATP5PD and ATP5PF and ATP5MF and ATP5ME) or (ATP5MG and NSF and ATP5MC1 and ATP5PD and ATP5MF and ATP5PB and ATP5PF and ATP5ME) or (ATP5MG and NSF and ATP5MC1 and ATP5PB and ATP5MF and ATP5PD and ATP5PF and ATP5ME) or (ATP5MG and NSF and ATP5PD and ATP5PB and ATP5PF and ATP5MF and ATP5MC1 and ATP5ME) or (ATP5MG and NSF and ATP5PD and ATP5MF and ATP5PB and ATP5PF and ATP5ME and ATP5MC3) or (ATP5MC2 and NSF and ATP5MF and ATP5PB and ATP5PD and ATP5PF and ATP5ME and ATP5MG) or (NSF and ATP5PF and ATP5PD and ATP5ME and ATP5PB and ATP5MG and ATP5MC2 and ATP5MF) or (ATP5MG and NSF and ATP5MC1 and ATP5MF and ATP5PD and ATP5PF and ATP5ME and ATP5PB) or (ATP5MG and NSF and ATP5PD and ATP5PB and ATP5MC2 and ATP5MF and ATP5PF and ATP5ME) or (ATP5MC3 and ATP5MG and NSF and ATP5PD and ATP5MF and ATP5PB and ATP5PF and ATP5ME) or (NSF and ATP5PD and ATP5ME and ATP5PB and ATP5MG and ATP5MF and ATP5MC3 and ATP5PF) or (ATP5MG and ATP5MC2 and NSF and ATP5PD and ATP5MF and ATP5PF and ATP5ME and ATP5PB) or (ATP5MC2 and NSF and ATP5PB and ATP5PD and ATP5ME and ATP5MG and ATP5MF and ATP5PF) or (NSF and ATP5MF and ATP5PB and ATP5PD and ATP5PF and ATP5ME and ATP5MG and ATP5MC3) or (ATP5MG and NSF and ATP5PD and ATP5PB and ATP5MF and ATP5MC3 and ATP5PF and ATP5ME) or (ATP5MC2 and NSF and ATP5PB and ATP5PD and ATP5ME and ATP5MG and ATP5MF and ATP5PF) or (NSF and ATP5PF and ATP5PD and ATP5ME and ATP5MC3 and ATP5PB and ATP5MG and ATP5MF) or (ATP5MC2 and NSF and ATP5MF and ATP5PF and ATP5PD and ATP5ME and ATP5PB and ATP5MG) or (NSF and ATP5PB and ATP5PD and ATP5ME and ATP5MG and ATP5MC2 and ATP5PF and ATP5MF) or (ATP5MG and NSF and ATP5MC1 and ATP5PD and ATP5PF and ATP5MF and ATP5ME and ATP5PB) or (ATP5MC2 and NSF and ATP5PD and ATP5ME and ATP5PB and ATP5MG and ATP5MF and ATP5PF) or (NSF and ATP5PB and ATP5PD and ATP5PF and ATP5ME and ATP5MG and ATP5MC3 and ATP5MF) or (NSF and ATP5MF and ATP5PB and ATP5PF and ATP5PD and ATP5ME and ATP5MG and ATP5MC2) or (NSF and ATP5MF and ATP5PD and ATP5PF and ATP5ME and ATP5PB and ATP5MG and ATP5MC2) or (NSF and ATP5PD and ATP5PF and ATP5MC1 and ATP5ME and ATP5PB and ATP5MG and ATP5MF) or (ATP5MC3 and ATP5MG and NSF and ATP5PD and ATP5MF and ATP5PB and ATP5PF and ATP5ME) or (ATP5MG

Subsystem: Oxidative phosphorylation